methylerythritol phosphate pathway II in an organism or community that the file does not name
Subsystem of Generated by homology with MetaCyc database (JunGeng/Microbiota-D3), a genome-scale metabolic model of an organism or community that the file does not name. It holds 7 reactions and 6 genes.

- (E)-4-hydroxy-3-methylbut-2-en-1-yl diphosphate + 2 H+ + 2 Reduced-ferredoxins -> isopentenyl diphosphate + 2 Oxidized-ferredoxins + H2O in the system. isopentenyl-diphosphate:NAD(P)+ oxidoreductase (EC 1.17.7.4), encoded by YP_007825123.1.
- (E)-4-hydroxy-3-methylbut-2-en-1-yl diphosphate + 2 H+ + 2 Reduced-ferredoxins -> dimethylallyl diphosphate + 2 Oxidized-ferredoxins + H2O in the system. dimethylallyl-diphosphate:NAD(P)+ oxidoreductase (EC 1.17.7.4), encoded by YP_007825123.1.
- D-glyceraldehyde 3-phosphate + H+ + pyruvate -> CO2 + 1-deoxy-D-xylulose 5-phosphate in the system. 1-deoxy-D-xylulose-5-phosphate synthase;1-deoxy-D-xylulose 5-phosphate synthase;1-deoxyxylulose-5-phosphate synthase (EC 2.2.1.7), encoded by YP_007823961.1.
- 2-C-methyl-D-erythritol 4-phosphate + NADP+ <-> 1-deoxy-D-xylulose 5-phosphate + NADPH + H+ in the system. 1-deoxy-D-xylulose 5-phosphate reductoisomerase;1-deoxy-D-ribulose 5-phosphate reductoisomerase (EC 1.1.1.267), encoded by YP_007824488.1.
- 2-C-methyl-D-erythritol 4-phosphate + CTP + H+ -> 4-(cytidine 5'-diphospho)-2-C-methyl-D-erythritol + diphosphate in the system. 2-C-methyl-D-erythritol 4-phosphate cytidylyltransferase;4-diphosphocytidyl-2C-methyl-D-erythritol synthase (EC 2.7.7.60), encoded by YP_007824108.1.
- 4-(cytidine 5'-diphospho)-2-C-methyl-D-erythritol + ATP -> 2-phospho-4-(cytidine 5'-diphospho)-2-C-methyl-D-erythritol + ADP + H+ in the system. 4-(cytidine 5'-diphospho)-2-C-methyl-D-erythritol kinase;4-diphosphocytidyl-2-C-methyl-D-erythritol kinase (EC 2.7.1.148), encoded by YP_007823307.1.
- 2-phospho-4-(cytidine 5'-diphospho)-2-C-methyl-D-erythritol -> 2-C-methyl-D-erythritol-2,4-cyclodiphosphate + CMP in the system. 2-C-methyl-D-erythritol 2,4-cyclodiphosphate synthase;2C-methyl-D-erythritol 2,4-cyclodiphosphate synthase (EC 4.6.1.12), encoded by YP_007824897.1.